2015_06_08_both_models (marichards/methanococcus): Amino sugar and nucleotide sugar metabolism
Organism: an organism or community that the file does not name
6 reactions and 5 genes.
The model file names no subsystems; reactions are grouped by the subsystem or pathway that their identifiers have in BiGG, VMH, KEGG or MetaCyc, so a group may be only a fragment of its pathway.

1. Acetyl-CoA:D-glucosamine-1-phosphate N-acetyltransferase (rxn03638_c0), EC 2.3.1.157, 2.3.1.4
   D-Glucosamine1-phosphate + Acetyl-CoA → H + N-Acetyl-D-glucosamine1-phosphate + CoA  (cytosol)
   Genes: mmp1076 and mmp1076

2. UTP:N-acetyl-alpha-D-glucosamine-1-phosphate uridylyltransferase (rxn00293_c0), EC 2.7.7.23
   N-Acetyl-D-glucosamine1-phosphate + UTP ⇌ PPi + UDP-N-acetylglucosamine  (cytosol)
   Genes: mmp1076 and mmp1076

3. UDP-N-acetyl-D-glucosamine 4-epimerase (rxn00295_c0), EC 5.1.3.7
   UDP-N-acetylglucosamine ⇌ UDP-N-acetyl-D-galactosamine  (cytosol)
   Genes: mmp1090

4. UDP-N-acetyl-D-glucosamine 2-epimerase (rxn00292_c0), EC 5.1.3.14
   H2O + UDP-N-acetylglucosamine → UDP + N-Acetyl-D-mannosamine  (cytosol)
   Genes: mmp0705 or mmp0357

5. UDP-N-acetyl-D-glucosamine 2-epimerase (rxn00297_c0), EC 5.1.3.14
   UDP-N-acetylglucosamine ⇌ UDP-N-acetyl-D-mannosamine  (cytosol)
   Genes: mmp0705 or mmp0357

6. D-Glucosamine 1-phosphate 1,6-phosphomutase (rxn01485_c0), EC 5.4.2.10, 5.4.2.2
   D-Glucosamine1-phosphate ⇌ D-Glucosamine_phosphate  (cytosol)
   Genes: mmp1077

Genes: mmp1076, mmp1090, mmp1077, mmp0705, mmp0357